# Cardiolipin Biosynthesis CL(i-15:0/i-16:0/18:2(9Z,11Z)/21:0) (PW545368)

Organism: Mus musculus
Category: Metabolic
Propagated by homology from PW465358

## Description
Cardiolipin (CL) is an important component of the inner mitochondrial membrane where it constitutes about 20% of the total lipid composition. It is essential for the optimal function of numerous enzymes that are involved in mitochondrial energy metabolism (Wikipedia). Cardiolipin biosynthesis occurs mainly in the mitochondria, but there also exists an alternative synthesis route for CDP-diacylglycerol that takes place in the endoplasmic reticulum. This second route may supplement this pathway. All membrane-localized enzymes are coloured dark green in the image. First, dihydroxyacetone phosphate (or glycerone phosphate) from glycolysis is used by the cytosolic enzyme glycerol-3-phosphate dehydrogenase [NAD(+)] to synthesize sn-glycerol 3-phosphate. Second, the mitochondrial outer membrane enzyme glycerol-3-phosphate acyltransferase esterifies an acyl-group to the sn-1 position of sn-glycerol 3-phosphate to form 1-acyl-sn-glycerol 3-phosphate (lysophosphatidic acid or LPA). Third, the enzyme 1-acyl-sn-glycerol-3-phosphate acyltransferase converts LPA into phosphatidic acid (PA or 1,2-diacyl-sn-glycerol 3-phosphate) by esterifying an acyl-group to the sn-2 position of the glycerol backbone. PA is then transferred to the inner mitochondrial membrane to continue cardiolipin synthesis. Fourth, magnesium-dependent phosphatidate cytidylyltransferase catalyzes the conversion of PA into CDP-diacylglycerol. Fifth, CDP-diacylglycerol--glycerol-3-phosphate 3-phosphatidyltransferase synthesizes phosphatidylglycerophosphate (PGP). Sixth, phosphatidylglycerophosphatase and protein-tyrosine phosphatase dephosphorylates PGP to form phosphatidylglycerol (PG). Last, cardiolipin synthase catalyzes the synthesis of cardiolipin by transferring a phosphatidyl group from a second CDP-diacylglycerol to PG. It requires a divalent metal cation cofactor.

## Reactions among these elements
1. Dihydroxyacetone phosphate + NADH => Glycerol 3-phosphate + NAD; catalyst: Glycerol-3-phosphate dehydrogenase [NAD(+)], cytoplasmic (Gpd1)
2. Isopentadecanoyl-CoA + Glycerol 3-phosphate => Coenzyme A + LysoPA(i-15:0/0:0); catalyst: Glycerol-3-phosphate acyltransferase

## Proteins
Glycerol-3-phosphate dehydrogenase [NAD(+)], cytoplasmic (Gpd1, P13707); Glycerol-3-phosphate dehydrogenase [NAD(+)], cytoplasmic (Gpd1, Q5DTS5); 1-Acyl-sn-glycerol-3-phosphate acyltransferase epsilon (Agpat5, Q9D1E8); 1-acyl-sn-glycerol-3-phosphate acyltransferase epsilon (Agpat5, Q8CGN6); Phosphatidate cytidylyltransferase 2 (Cds2, Q99L43); Phosphatidate cytidylyltransferase 2 (Cds2, Q6NSU1); CDP-diacylglycerol--glycerol-3-phosphate 3-phosphatidyltransferase, mitochondrial (Pgs1, Q8BHF7); CDP-diacylglycerol--glycerol-3-phosphate 3-phosphatidyltransferase, mitochondrial (Pgs1, Q8R4R7); Phosphatidylglycerophosphatase and protein-tyrosine phosphatase 1 (Ptpmt1, Q66GT5); Phosphatidylglycerophosphatase and protein-tyrosine phosphatase 1 (Ptpmt1, Q9D622); Glycerol-3-phosphate acyltransferase; Cardiolipin synthase

## Genes in the diagram
Gpam, Crls1

## Metabolites
CDP-DG(i-15:0/i-16:0); Coenzyme A; Cytidine monophosphate; Cytidine triphosphate; Dihydroxyacetone phosphate; Glycerol 3-phosphate; Hydrogen Ion; Isohexadecanoyl-CoA; Isopentadecanoyl-CoA; LysoPA(i-15:0/0:0); NAD; NADH; PG(16:0/16:0); Phosphate; Pyrophosphate; Water